# Fatty acid metabolism - Natronomonas moolapensis
KEGG pathway nmo01212
Organism: Natronomonas moolapensis (Prokaryotes > Archaea > Methanobacteriota > Natronomonas)
The steps and any description are KEGG's general ones. This genome's genes are matched to them by orthology.
Class: Pathway map

[Reactions]
  Acetoacetyl-[acp] => (3R)-3-Hydroxybutanoyl-[acyl-carrier protein]. (3R)-3-Hydroxybutanoyl-[acyl-carrier protein] + NADP+ <=> Acetoacetyl-[acp] + NADPH + H+ (R04533, EC 1.1.1.100). Catalysed by 3-oxoacyl-[acyl-carrier protein] reductase: Nmlp_1226, phaB (Nmlp_1338), fabG2 (Nmlp_2417).
  3-Oxohexanoyl-[acp] => (3R)-3-Hydroxyhexanoyl-[acyl-carrier protein]. (3R)-3-Hydroxyhexanoyl-[acyl-carrier protein] + NADP+ <=> 3-Oxohexanoyl-[acp] + NADPH + H+ (R04953, EC 1.1.1.100). Catalysed by 3-oxoacyl-[acyl-carrier protein] reductase: Nmlp_1226, phaB, fabG2.
  3-Oxooctanoyl-[acp] => (3R)-3-Hydroxyoctanoyl-[acyl-carrier protein]. (3R)-3-Hydroxyoctanoyl-[acyl-carrier protein] + NADP+ <=> 3-Oxooctanoyl-[acp] + NADPH + H+ (R04536, EC 1.1.1.100). Catalysed by 3-oxoacyl-[acyl-carrier protein] reductase: Nmlp_1226, phaB, fabG2.
  3-Oxodecanoyl-[acp] => (3R)-3-Hydroxydecanoyl-[acyl-carrier protein]. (3R)-3-Hydroxydecanoyl-[acyl-carrier protein] + NADP+ <=> 3-Oxodecanoyl-[acp] + NADPH (R04534, EC 1.1.1.100). Catalysed by 3-oxoacyl-[acyl-carrier protein] reductase: Nmlp_1226, phaB, fabG2.
  3-Oxododecanoyl-[acp] => (3R)-3-Hydroxydodecanoyl-[acyl-carrier protein]. (3R)-3-Hydroxydodecanoyl-[acyl-carrier protein] + NADP+ <=> 3-Oxododecanoyl-[acp] + NADPH + H+ (R04964, EC 1.1.1.100). Catalysed by 3-oxoacyl-[acyl-carrier protein] reductase: Nmlp_1226, phaB, fabG2.
  3-Oxotetradecanoyl-[acp] => (3R)-3-Hydroxytetradecanoyl-[acyl-carrier protein]. (3R)-3-Hydroxytetradecanoyl-[acyl-carrier protein] + NADP+ <=> 3-Oxotetradecanoyl-[acp] + NADPH + H+ (R04566, EC 1.1.1.100). Catalysed by 3-oxoacyl-[acyl-carrier protein] reductase: Nmlp_1226, phaB, fabG2.
  3-Oxohexadecanoyl-[acp] => (3R)-3-Hydroxypalmitoyl-[acyl-carrier protein]. (3R)-3-Hydroxypalmitoyl-[acyl-carrier protein] + NADP+ <=> 3-Oxohexadecanoyl-[acp] + NADPH + H+ (R04543, EC 1.1.1.100). Catalysed by 3-oxoacyl-[acyl-carrier protein] reductase: Nmlp_1226, phaB, fabG2.
  3-Oxohexanoyl-CoA <=> Butanoyl-CoA + Acetyl-CoA. Acetyl-CoA + Butanoyl-CoA <=> CoA + 3-Oxohexanoyl-CoA (R01177, EC 2.3.1.9). Catalysed by acetyl-CoA C-acetyltransferase: acaB1 (Nmlp_2716), acaB3 (Nmlp_3125), acaB2 (Nmlp_3314).
  Acetoacetyl-CoA <=> Acetyl-CoA. 2 Acetyl-CoA <=> CoA + Acetoacetyl-CoA (R00238, EC 2.3.1.9). Catalysed by acetyl-CoA C-acetyltransferase: acaB1, acaB3, acaB2.
  Acetyl-CoA => Malonyl-CoA. ATP + Acetyl-CoA + HCO3- <=> ADP + Orthophosphate + Malonyl-CoA (R00742, EC 6.4.1.2). Catalysed by acetyl-CoA/propionyl-CoA/long-chain acyl-CoA carboxylase, biotin carboxylase, biotin carboxyl carrier protein: pccA (Nmlp_3309).
  3-Oxostearoyl-[acp] => (3R)-3-Hydroxyoctadecanoyl-[acyl-carrier protein]. 3-Oxostearoyl-[acp] + NADPH + H+ <=> (3R)-3-Hydroxyoctadecanoyl-[acyl-carrier protein] + NADP+ (R07763, EC 1.1.1.100). Catalysed by 3-oxoacyl-[acyl-carrier protein] reductase: Nmlp_1226, phaB, fabG2.
